Cardiolipin Biosynthesis CL(20:3(11Z,14Z,17Z)/22:6(4Z,7Z,10Z,13Z,16Z,19Z)/18:1(9Z)/14:0) (SMP0256282)

Organism: Homo sapiens
Category: Metabolite Pathway / Metabolic

Description
Cardiolipin (CL) is an important component of the inner mitochondrial membrane where it constitutes about 20% of the total lipid composition. It is essential for the optimal function of numerous enzymes that are involved in mitochondrial energy metabolism (Wikipedia). Cardiolipin biosynthesis occurs mainly in the mitochondria, but there also exists an alternative synthesis route for CDP-diacylglycerol that takes place in the endoplasmic reticulum. This second route may supplement this pathway. All membrane-localized enzymes are coloured dark green in the image. First, dihydroxyacetone phosphate (or glycerone phosphate) from glycolysis is used by the cytosolic enzyme glycerol-3-phosphate dehydrogenase [NAD(+)] to synthesize sn-glycerol 3-phosphate. Second, the mitochondrial outer membrane enzyme glycerol-3-phosphate acyltransferase esterifies an acyl-group to the sn-1 position of sn-glycerol 3-phosphate to form 1-acyl-sn-glycerol 3-phosphate (lysophosphatidic acid or LPA). Third, the enzyme 1-acyl-sn-glycerol-3-phosphate acyltransferase converts LPA into phosphatidic acid (PA or 1,2-diacyl-sn-glycerol 3-phosphate) by esterifying an acyl-group to the sn-2 position of the glycerol backbone. PA is then transferred to the inner mitochondrial membrane to continue cardiolipin synthesis. Fourth, magnesium-dependent phosphatidate cytidylyltransferase catalyzes the conversion of PA into CDP-diacylglycerol. Fifth, CDP-diacylglycerol--glycerol-3-phosphate 3-phosphatidyltransferase synthesizes phosphatidylglycerophosphate (PGP). Sixth, phosphatidylglycerophosphatase and protein-tyrosine phosphatase dephosphorylates PGP to form phosphatidylglycerol (PG). Last, cardiolipin synthase catalyzes the synthesis of cardiolipin by transferring a phosphatidyl group from a second CDP-diacylglycerol to PG. It requires a divalent metal cation cofactor.

Reactions among these elements
1. Dihydroxyacetone phosphate + NADH => Glycerol 3-phosphate + NAD; enzyme: Glycerol-3-phosphate dehydrogenase [NAD(+)], cytoplasmic (GPD1)

Proteins
Glycerol-3-phosphate dehydrogenase [NAD(+)], cytoplasmic (GPD1, P21695); 1-Acyl-sn-glycerol-3-phosphate acyltransferase epsilon (AGPAT5, Q9NUQ2); Phosphatidate cytidylyltransferase 2 (CDS2, O95674); CDP-diacylglycerol--glycerol-3-phosphate 3-phosphatidyltransferase, mitochondrial (PGS1, Q32NB8); Phosphatidylglycerophosphatase and protein-tyrosine phosphatase 1 (PTPMT1, Q8WUK0); Cardiolipin synthase (CRLS1, Q9UJA2); Glycerol-3-phosphate acyltransferase

Genes in the diagram
GPAM

Metabolites
CDP-DG(18:1(9Z)/14:0); Coenzyme A; Cytidine monophosphate; Cytidine triphosphate; Dihydroxyacetone phosphate; Docosahexaenoyl-CoA; Eicosatrienoyl-CoA; Glycerol 3-phosphate; Hydrogen Ion; NAD; NADH; PG(16:0/16:0); Phosphate; Pyrophosphate; Water

References
PMID 16678169, PMID 21173190, PMID 22409430, PMID 18238778, PMID 16460752, PMID 24549054, PMID 7772607, PMID 14702039, PMID 17974005